Genome-scale metabolic model of Lipomyces starkeyi (LabFisUFV/lista-GEM): Arginine and proline metabolism
Organism: an organism or community that the file does not name
28 reactions and 20 genes.

reaction | equation | compartment | EC | gene rule | PMID
r_0012: 1-pyrroline-5-carboxylate dehydrogenase | 1-pyrroline-5-carboxylate + 2 H2O + NAD ⇌ H+ + L-glutamate + NADH | mitochondrion | 1.2.1.88 | ODQ71890.1 | -
r_0217: aspartate transaminase | L-glutamate + oxaloacetate → 2-oxoglutarate + L-aspartate | mitochondrion | 2.6.1.1 | ODQ71164.1 or ODQ72051.1 | -
r_0682: L-erythro-4-hydroxyglutamate:2-oxoglutarate aminotransferase | 2-oxoglutarate + erythro-4-hydroxy-L-glutamic acid → 4-hydroxy-2-oxoglutarate + L-glutamate | mitochondrion | 2.6.1.1 | ODQ71164.1 or ODQ72051.1 | -
r_0145: adenosylmethionine decarboxylase | H+ + S-adenosyl-L-methionine → carbon dioxide + S-adenosylmethioninamine | cytoplasm | 4.1.1.50 | ODQ75632.1 | -
r_1001: spermidine synthase | putrescine + S-adenosylmethioninamine → 5'-S-methyl-5'-thioadenosine + H+ + spermidine | cytoplasm | 2.5.1.16 | ODQ73895.1 or ODQ74455.1 or ODQ76371.1 | -
r_1002: spermine synthase | S-adenosylmethioninamine + spermidine → 5'-S-methyl-5'-thioadenosine + H+ + spermine | cytoplasm | 2.5.1.22 | ODQ73895.1 or ODQ74455.1 or ODQ76371.1 | -
r_0174: aldehyde dehydrogenase (acetylaldehyde, NAD) | acetaldehyde + H2O + NAD → acetate + 2 H+ + NADH | mitochondrion | 1.2.1.5 | ODQ69191.1 or ODQ69510.1 or ODQ70419.1 or ODQ71777.1 or ODQ72007.1 or ODQ73381.1 or ODQ75322.1 or ODQ69510.1 or ODQ70419.1 or ODQ72007.1 or ODQ73381.1 or ODQ75322.1 or ODQ69191.1 or ODQ69510.1 or ODQ70419.1 or ODQ72007.1 or ODQ73381.1 or ODQ75322.1 or ODQ69191.1 or ODQ69510.1 or ODQ70419.1 or ODQ72007.1 or ODQ73381.1 or ODQ75322.1 | -
r_0175: aldehyde dehydrogenase (acetylaldehyde, NADP) | acetaldehyde + H2O + NADP(+) → acetate + 2 H+ + NADPH | mitochondrion | 1.2.1.5 | ODQ69191.1 or ODQ69510.1 or ODQ70419.1 or ODQ71777.1 or ODQ72007.1 or ODQ73381.1 or ODQ75322.1 or ODQ69510.1 or ODQ70419.1 or ODQ72007.1 or ODQ73381.1 or ODQ75322.1 or ODQ69191.1 or ODQ69510.1 or ODQ70419.1 or ODQ72007.1 or ODQ73381.1 or ODQ75322.1 or ODQ69191.1 or ODQ69510.1 or ODQ70419.1 or ODQ72007.1 or ODQ73381.1 or ODQ75322.1 | -
r_0176: aldehyde dehydrogenase (indole-3-acetaldehyde, NAD) | H2O + indol-3-ylacetaldehyde + NAD → 2 H+ + indole-3-acetate + NADH | mitochondrion | 1.2.1.5 | ODQ69191.1 or ODQ69510.1 or ODQ70419.1 or ODQ71777.1 or ODQ72007.1 or ODQ73381.1 or ODQ75322.1 or ODQ69510.1 or ODQ70419.1 or ODQ72007.1 or ODQ73381.1 or ODQ75322.1 or ODQ69191.1 or ODQ69510.1 or ODQ70419.1 or ODQ72007.1 or ODQ73381.1 or ODQ75322.1 or ODQ69191.1 or ODQ69510.1 or ODQ70419.1 or ODQ72007.1 or ODQ73381.1 or ODQ75322.1 | -
r_0178: aldehyde dehydrogenase (indole-3-acetaldehyde, NADP) | H2O + indol-3-ylacetaldehyde + NADP(+) → 2 H+ + indole-3-acetate + NADPH | mitochondrion | 1.2.1.5 | ODQ69191.1 or ODQ69510.1 or ODQ70419.1 or ODQ71777.1 or ODQ72007.1 or ODQ73381.1 or ODQ75322.1 or ODQ69510.1 or ODQ70419.1 or ODQ72007.1 or ODQ73381.1 or ODQ75322.1 or ODQ69191.1 or ODQ69510.1 or ODQ70419.1 or ODQ72007.1 or ODQ73381.1 or ODQ75322.1 or ODQ69191.1 or ODQ69510.1 or ODQ70419.1 or ODQ72007.1 or ODQ73381.1 or ODQ75322.1 | -
r_0201: Aminobutyraldehyde dehydrogenase | 4-aminobutanal + H2O + NAD → gamma-aminobutyrate + 2 H+ + NADH | mitochondrion | 1.2.1.5 | ODQ69191.1 or ODQ69510.1 or ODQ70419.1 or ODQ71777.1 or ODQ72007.1 or ODQ73381.1 or ODQ75322.1 or ODQ69510.1 or ODQ70419.1 or ODQ72007.1 or ODQ73381.1 or ODQ75322.1 or ODQ69191.1 or ODQ69510.1 or ODQ70419.1 or ODQ72007.1 or ODQ73381.1 or ODQ75322.1 or ODQ69191.1 or ODQ69510.1 or ODQ70419.1 or ODQ72007.1 or ODQ73381.1 or ODQ75322.1 | -
r_0206: arginase | H2O + L-arginine → ornithine + urea | cytoplasm | 3.5.3.1 | ODQ70163.1 | -
r_0817: ornithine decarboxylase | H+ + ornithine → carbon dioxide + putrescine | cytoplasm | 4.1.1.17 | ODQ71217.1 | -
r_0819: ornithine transaminase | 2-oxoglutarate + ornithine → L-glutamate + L-glutamic 5-semialdehyde | cytoplasm | 2.6.1.13 | ODQ71253.1 | -
r_0216: aspartate transaminase | 2-oxoglutarate + L-aspartate ⇌ L-glutamate + oxaloacetate | cytoplasm | 2.6.1.1 | ODQ71164.1 or ODQ72051.1 | -
r_0468: glutamate 5-kinase | ATP + L-glutamate → ADP + L-gamma-glutamyl phosphate | cytoplasm | 2.7.2.11 | ODQ73694.1 | -
r_0473: glutamate-5-semialdehyde dehydrogenase | H+ + L-gamma-glutamyl phosphate + NADPH → L-glutamic 5-semialdehyde + NADP(+) + phosphate | cytoplasm | 1.2.1.41 | ODQ75834.1 | -
y300057: L-Glutamate 5-semialdehyde:NAD+ oxidoreductase | H2O + L-glutamic 5-semialdehyde + NAD ⇌ H+ + L-glutamate + NADH | cytoplasm | 1.5.1.12 | ODQ71890.1 | -
r_0173: aldehyde dehydrogenase (acetaldehyde, NADP) | acetaldehyde + H2O + NADP(+) → acetate + 2 H+ + NADPH | cytoplasm | 1.2.1.4 | ODQ69510.1 or ODQ70419.1 or ODQ72007.1 or ODQ73381.1 or ODQ75322.1 or ODQ69191.1 or ODQ69510.1 or ODQ70419.1 or ODQ72007.1 or ODQ73381.1 or ODQ75322.1 or ODQ69191.1 or ODQ69510.1 or ODQ70419.1 or ODQ72007.1 or ODQ73381.1 or ODQ75322.1 | -
r_0177: aldehyde dehydrogenase (indole-3-acetaldehyde, NADP) | H2O + indol-3-ylacetaldehyde + NADP(+) → 2 H+ + indole-3-acetate + NADPH | cytoplasm | 1.2.1.4 | ODQ69510.1 or ODQ70419.1 or ODQ72007.1 or ODQ73381.1 or ODQ75322.1 or ODQ69191.1 or ODQ69510.1 or ODQ70419.1 or ODQ72007.1 or ODQ73381.1 or ODQ75322.1 or ODQ69191.1 or ODQ69510.1 or ODQ70419.1 or ODQ72007.1 or ODQ73381.1 or ODQ75322.1 | -
r_0672: L-1-pyrroline-3-hydroxy-5-carboxylate dehydrogenase | 1-pyrroline-3-hydroxy-5-carboxylic acid + 2 H2O + NAD ⇌ erythro-4-hydroxy-L-glutamic acid + H+ + NADH | mitochondrion | 1.2.1.88 | ODQ71890.1 | -
r_0673: L-4-hydroxyglutamate semialdehyde dehydrogenase | H2O + L-4-hydroxyglutamic semialdehyde + NAD ⇌ erythro-4-hydroxy-L-glutamic acid + 2 H+ + NADH | mitochondrion | 1.2.1.88 | ODQ71890.1 | -
r_0681: L-erythro-4-hydroxyglutamate:2-oxoglutarate aminotransferase | 2-oxoglutarate + erythro-4-hydroxy-L-glutamic acid → 4-hydroxy-2-oxoglutarate + L-glutamate | cytoplasm | 2.6.1.1 | ODQ71164.1 or ODQ72051.1 | -
r_0687: L-hydroxyproline reductase (NADP) | 1-pyrroline-3-hydroxy-5-carboxylic acid + 2 H+ + NADPH → L-proline + NADP(+) | cytoplasm | 1.5.1.2 | ODQ73825.1 | -
r_0957: pyrroline-5-carboxylate reductase | 1-pyrroline-5-carboxylate + 2 H+ + NADPH → L-proline + NADP(+) | cytoplasm | 1.5.1.2 | ODQ73825.1 | -
r_0218: aspartate transaminase | 2-oxoglutarate + L-aspartate ⇌ L-glutamate + oxaloacetate | peroxisome | 2.6.1.1 | ODQ71164.1 or ODQ72051.1 | -
r_1065: tyrosine transaminase | 3-(4-hydroxyphenyl)pyruvate + L-glutamate → 2-oxoglutarate + L-tyrosine | peroxisome | 2.6.1.1 | ODQ71164.1 or ODQ72051.1 | -
r_0683: L-erythro-4-hydroxyglutamate:2-oxoglutarate aminotransferase | 2-oxoglutarate + erythro-4-hydroxy-L-glutamic acid → 4-hydroxy-2-oxoglutarate + L-glutamate | peroxisome | 2.6.1.1 | ODQ71164.1 or ODQ72051.1 | -